One subsystem of AGORA2 Staphylococcus aureus M0944, a genome-scale metabolic model of Staphylococcus aureus M0944, version 2.01: 124 reactions and 11 genes.

1. 2-methylpropionyl-ACPmalonyl-[acyl-carrier-protein] C-acyltransferase (decarboxylating), EC 2.3.1.41
   2-methylpropionyl-ACP,isobutyryl-ACP + H+ + Malonyl-[acyl-carrier protein] → 4-methyl-3-oxo-pentanoyl-ACP + acyl carrier protein + CO2  (cytosol)
   Genes: U3S_RS07160 and U3S_RS07155

2. 4-methyl-3-oxo-pentanoyl-ACPNADP+ oxidoreductase, EC 1.1.1.100
   4-methyl-3-oxo-pentanoyl-ACP + H+ + NADPH ⇌ 4-methyl-3-hydroxy-pentanoyl-ACP + NADP+  (cytosol)
   Genes: U3S_RS08460

3. 3-methylbutanoyl-ACPmalonyl-[acyl-carrier-protein] C-acyltransferase (decarboxylating), EC 2.3.1.41
   3-methylbutanoyl-ACP,isovaleryl-ACP + H+ + Malonyl-[acyl-carrier protein] → 5-methyl-3-oxo-hexanoyl-ACP + acyl carrier protein + CO2  (cytosol)
   Genes: U3S_RS07155 and U3S_RS07160

4. 5-methyl-3-oxo-hexanoyl-ACPNADP+ oxidoreductase, EC 1.1.1.100
   5-methyl-3-oxo-hexanoyl-ACP + H+ + NADPH ⇌ 5-methyl-3-hydroxy-hexanoyl-ACP + NADP+  (cytosol)
   Genes: U3S_RS08460

5. 5-methyl-3-hydroxy-hexanoyl-ACP hydro-lyase, EC 4.2.1.59
   5-methyl-3-hydroxy-hexanoyl-ACP → 5-methyl-trans-hex-2-enoyl-ACP + H2O  (cytosol)

6. 5-methyl-trans-hex-2-enoyl-ACPNAD+ oxidoreductase (A-specific), EC 1.3.1.9
   5-methyl-trans-hex-2-enoyl-ACP + H+ + NADH → 5-methyl-hexanoyl-ACP + NAD+  (cytosol)
   Genes: U3S_RS07290

7. 5-methyl-hexanoyl-ACPmalonyl-[acyl-carrier-protein] C-acyltransferase (decarboxylating), EC 2.3.1.41
   5-methyl-hexanoyl-ACP + H+ + Malonyl-[acyl-carrier protein] → 7-methyl-3-oxo-octanoyl-ACP + acyl carrier protein + CO2  (cytosol)
   Genes: U3S_RS07160 and U3S_RS07155

8. 7-methyl-3-oxo-octanoyl-ACPNADP+ oxidoreductase, EC 1.1.1.100
   7-methyl-3-oxo-octanoyl-ACP + H+ + NADPH ⇌ 7-methyl-3-hydroxy-octanoyl-ACP + NADP+  (cytosol)
   Genes: U3S_RS08460

9. 7-methyl-3-hydroxy-octanoyl-ACP hydro-lyase, EC 4.2.1.59
   7-methyl-3-hydroxy-octanoyl-ACP → 7-methyl-trans-oct-2-enoyl-ACP + H2O  (cytosol)

10. 7-methyl-trans-oct-2-enoyl-ACPNAD+ oxidoreductase (A-specific), EC 1.3.1.9
   7-methyl-trans-oct-2-enoyl-ACP + H+ + NADH → 7-methyl-octanoyl-ACP + NAD+  (cytosol)
   Genes: U3S_RS07290

11. 7-methyl-octanoyl-ACPmalonyl-[acyl-carrier-protein] C-acyltransferase (decarboxylating), EC 2.3.1.41
   7-methyl-octanoyl-ACP + H+ + Malonyl-[acyl-carrier protein] → 9-methyl-3-oxo-decanoyl-ACP + acyl carrier protein + CO2  (cytosol)
   Genes: U3S_RS07160 and U3S_RS07155

12. 9-methyl-3-oxo-decanoyl-ACPNADP+ oxidoreductase, EC 1.1.1.100
   9-methyl-3-oxo-decanoyl-ACP + H+ + NADPH ⇌ 9-methyl-3-hydroxy-decanoyl-ACP + NADP+  (cytosol)
   Genes: U3S_RS08460

13. 9-methyl-3-hydroxy-decanoyl-ACP hydro-lyase, EC 4.2.1.59
   9-methyl-3-hydroxy-decanoyl-ACP → 9-methyl-trans-dec-2-enoyl-ACP + H2O  (cytosol)

14. 9-methyl-trans-dec-2-enoyl-ACPNAD+ oxidoreductase (A-specific), EC 1.3.1.9
   9-methyl-trans-dec-2-enoyl-ACP + H+ + NADH → 9-methyl-decanoyl-ACP + NAD+  (cytosol)
   Genes: U3S_RS07290

15. 9-methyl-decanoyl-ACPmalonyl-[acyl-carrier-protein] C-acyltransferase (decarboxylating), EC 2.3.1.41
   9-methyl-decanoyl-ACP + H+ + Malonyl-[acyl-carrier protein] → 11-methyl-3-oxo-dodecanoyl-ACP + acyl carrier protein + CO2  (cytosol)
   Genes: U3S_RS07155 and U3S_RS07160

16. 11-methyl-3-oxo-dodecanoyl-ACPNADP+ oxidoreductase, EC 1.1.1.100
   11-methyl-3-oxo-dodecanoyl-ACP + H+ + NADPH ⇌ 11-methyl-3-hydroxy-dodecanoyl-ACP + NADP+  (cytosol)
   Genes: U3S_RS08460

17. 11-methyl-3-hydroxy-dodecanoyl-ACP hydro-lyase, EC 4.2.1.59
   11-methyl-3-hydroxy-dodecanoyl-ACP → 11-methyl-trans-dodec-2-enoyl-ACP + H2O  (cytosol)

18. 11-methyl-trans-dodec-2-enoyl-ACPNAD+ oxidoreductase (A-specific), EC 1.3.1.9
   11-methyl-trans-dodec-2-enoyl-ACP + H+ + NADH → 11-methyl-dodecanoyl-ACP + NAD+  (cytosol)
   Genes: U3S_RS07290

19. 11-methyl-dodecanoyl-ACPmalonyl-[acyl-carrier-protein] C-acyltransferase (decarboxylating), EC 2.3.1.41
   11-methyl-dodecanoyl-ACP + H+ + Malonyl-[acyl-carrier protein] → 13-methyl-3-oxo-tetra-decanoyl-ACP + acyl carrier protein + CO2  (cytosol)
   Genes: U3S_RS07160 and U3S_RS07155

20. 13-methyl-3-oxo-tetra-decanoyl-ACPNADP+ oxidoreductase, EC 1.1.1.100
   13-methyl-3-oxo-tetra-decanoyl-ACP + H+ + NADPH ⇌ 13-methyl-3-hydroxy-tetra-decanoyl-ACP + NADP+  (cytosol)
   Genes: U3S_RS08460

21. 13-methyl-3-hydroxy-tetra-decanoyl-ACP hydro-lyase, EC 4.2.1.59
   13-methyl-3-hydroxy-tetra-decanoyl-ACP → 13-methyl-trans-tetra-dec-2-enoyl-ACP + H2O  (cytosol)

22. 13-methyl-trans-tetra-dec-2-enoyl-ACPNAD+ oxidoreductase (A-specific), EC 1.3.1.9
   13-methyl-trans-tetra-dec-2-enoyl-ACP + H+ + NADH → 13-methyl-tetra-decanoyl-ACP + NAD+  (cytosol)
   Genes: U3S_RS07290

23. 13-methyl-tetra-decanoyl-ACPmalonyl-[acyl-carrier-protein] C-acyltransferase (decarboxylating), EC 2.3.1.41
   13-methyl-tetra-decanoyl-ACP + H+ + Malonyl-[acyl-carrier protein] → 15-methyl-3-oxo-hexa-decanoyl-ACP + acyl carrier protein + CO2  (cytosol)
   Genes: U3S_RS07155 and U3S_RS07160

24. 15-methyl-3-oxo-hexa-decanoyl-ACPNADP+ oxidoreductase, EC 1.1.1.100
   15-methyl-3-oxo-hexa-decanoyl-ACP + H+ + NADPH ⇌ 15-methyl-3-hydroxy-hexa-decanoyl-ACP + NADP+  (cytosol)
   Genes: U3S_RS08460

25. 15-methyl-3-hydroxy-hexa-decanoyl-ACP hydro-lyase, EC 4.2.1.59
   15-methyl-3-hydroxy-hexa-decanoyl-ACP → 15-methyl-trans-hexa-dec-2-enoyl-ACP + H2O  (cytosol)

26. 15-methyl-trans-hexa-dec-2-enoyl-ACPNAD+ oxidoreductase (A-specific), EC 1.3.1.9
   15-methyl-trans-hexa-dec-2-enoyl-ACP + H+ + NADH → 15-methyl-hexa-decanoyl-ACP + NAD+  (cytosol)
   Genes: U3S_RS07290

27. 4-methyl-3-oxo-hexanoyl-ACPmalonyl-[acyl-carrier-protein] C-acyltransferase (decarboxylating), EC 2.3.1.41
   2-methylbutanoyl-ACP,2-methylbutyryl-ACP + H+ + Malonyl-[acyl-carrier protein] → 4-methyl-3-oxo-hexanoyl-ACP + acyl carrier protein + CO2  (cytosol)
   Genes: U3S_RS07160 and U3S_RS07155

28. 4-methyl-3-oxo-hexanoyl-ACPNADP+ oxidoreductase, EC 1.1.1.100
   4-methyl-3-oxo-hexanoyl-ACP + H+ + NADPH ⇌ 4-methyl-3-hydroxy-hexanoyl-ACP + NADP+  (cytosol)
   Genes: U3S_RS08460

29. 4-methyl-3-hydroxy-hexanoyl-ACP hydro-lyase, EC 4.2.1.59
   4-methyl-3-hydroxy-hexanoyl-ACP → 4-methyl-trans-hex-2-enoyl-ACP + H2O  (cytosol)

30. 4-methyl-trans-hex-2-enoyl-ACPNAD+ oxidoreductase (A-specific), EC 1.3.1.9
   4-methyl-trans-hex-2-enoyl-ACP + H+ + NADH → 4-methyl-hexanoyl-ACP + NAD+  (cytosol)
   Genes: U3S_RS07290

31. 4-methyl-hexanoyl-ACPmalonyl-[acyl-carrier-protein] C-acyltransferase (decarboxylating), EC 2.3.1.41
   4-methyl-hexanoyl-ACP + H+ + Malonyl-[acyl-carrier protein] → 6-methyl-3-oxo-octanoyl-ACP + acyl carrier protein + CO2  (cytosol)
   Genes: U3S_RS07160 and U3S_RS07155

32. 6-methyl-3-oxo-octanoyl-ACPNADP+ oxidoreductase, EC 1.1.1.100
   6-methyl-3-oxo-octanoyl-ACP + H+ + NADPH ⇌ 6-methyl-3-hydroxy-octanoyl-ACP + NADP+  (cytosol)
   Genes: U3S_RS08460

33. 6-methyl-3-hydroxy-octanoyl-ACP hydro-lyase, EC 4.2.1.59
   6-methyl-3-hydroxy-octanoyl-ACP → 6-methyl-trans-oct-2-enoyl-ACP + H2O  (cytosol)

34. 6-methyl-trans-oct-2-enoyl-ACPNAD+ oxidoreductase (A-specific), EC 1.3.1.9
   6-methyl-trans-oct-2-enoyl-ACP + H+ + NADH → 6-methyl-octanoyl-ACP + NAD+  (cytosol)
   Genes: U3S_RS07290

35. 6-methyl-octanoyl-ACPmalonyl-[acyl-carrier-protein] C-acyltransferase (decarboxylating), EC 2.3.1.41
   6-methyl-octanoyl-ACP + H+ + Malonyl-[acyl-carrier protein] → 8-methyl-3-oxo-decanoyl-ACP + acyl carrier protein + CO2  (cytosol)
   Genes: U3S_RS07155 and U3S_RS07160

36. 8-methyl-3-oxo-decanoyl-ACPNADP+ oxidoreductase, EC 1.1.1.100
   8-methyl-3-oxo-decanoyl-ACP + H+ + NADPH ⇌ 8-methyl-3-hydroxy-decanoyl-ACP + NADP+  (cytosol)
   Genes: U3S_RS08460

37. 8-methyl-3-hydroxy-decanoyl-ACP hydro-lyase, EC 4.2.1.59
   8-methyl-3-hydroxy-decanoyl-ACP → 8-methyl-trans-dec-2-enoyl-ACP + H2O  (cytosol)

38. 8-methyl-trans-dec-2-enoyl-ACPNAD+ oxidoreductase (A-specific), EC 1.3.1.9
   8-methyl-trans-dec-2-enoyl-ACP + H+ + NADH → 8-methyl-decanoyl-ACP + NAD+  (cytosol)
   Genes: U3S_RS07290

39. 8-methyl-decanoyl-ACPmalonyl-[acyl-carrier-protein] C-acyltransferase (decarboxylating), EC 2.3.1.41
   8-methyl-decanoyl-ACP + H+ + Malonyl-[acyl-carrier protein] → 10-methyl-3-oxo-dodecanoyl-ACP + acyl carrier protein + CO2  (cytosol)
   Genes: U3S_RS07160 and U3S_RS07155

40. 10-methyl-3-oxo-dodecanoyl-ACPNADP+ oxidoreductase, EC 1.1.1.100
   10-methyl-3-oxo-dodecanoyl-ACP + H+ + NADPH ⇌ 10-methyl-3-hydroxy-dodecanoyl-ACP + NADP+  (cytosol)
   Genes: U3S_RS08460

41. 10-methyl-3-hydroxy-dodecanoyl-ACP hydro-lyase, EC 4.2.1.59
   10-methyl-3-hydroxy-dodecanoyl-ACP → 10-methyl-trans-dodec-2-enoyl-ACP + H2O  (cytosol)

42. 10-methyl-trans-dodec-2-enoyl-ACPNAD+ oxidoreductase (A-specific), EC 1.3.1.9
   10-methyl-trans-dodec-2-enoyl-ACP + H+ + NADH → 10-methyl-dodecanoyl-ACP + NAD+  (cytosol)
   Genes: U3S_RS07290

43. 10-methyl-dodecanoyl-ACPmalonyl-[acyl-carrier-protein] C-acyltransferase (decarboxylating), EC 2.3.1.41
   10-methyl-dodecanoyl-ACP + H+ + Malonyl-[acyl-carrier protein] → 12-methyl-3-oxo-tetra-decanoyl-ACP + acyl carrier protein + CO2  (cytosol)
   Genes: U3S_RS07160 and U3S_RS07155

44. 12-methyl-3-oxo-tetra-decanoyl-ACPNADP+ oxidoreductase, EC 1.1.1.100
   12-methyl-3-oxo-tetra-decanoyl-ACP + H+ + NADPH ⇌ 12-methyl-3-hydroxy-tetra-decanoyl-ACP + NADP+  (cytosol)
   Genes: U3S_RS08460

45. 12-methyl-3-hydroxy-tetra-decanoyl-ACP hydro-lyase, EC 4.2.1.59
   12-methyl-3-hydroxy-tetra-decanoyl-ACP → 12-methyl-trans-tetra-dec-2-enoyl-ACP + H2O  (cytosol)

46. 12-methyl-trans-tetra-dec-2-enoyl-ACPNAD+ oxidoreductase (A-specific), EC 1.3.1.9
   12-methyl-trans-tetra-dec-2-enoyl-ACP + H+ + NADH → 12-methyl-tetra-decanoyl-ACP + NAD+  (cytosol)
   Genes: U3S_RS07290

47. 12-methyl-tetra-decanoyl-ACPmalonyl-[acyl-carrier-protein] C-acyltransferase (decarboxylating), EC 2.3.1.41
   12-methyl-tetra-decanoyl-ACP + H+ + Malonyl-[acyl-carrier protein] → 14-methyl-3-oxo-hexa-decanoyl-ACP + acyl carrier protein + CO2  (cytosol)
   Genes: U3S_RS07160 and U3S_RS07155

48. 14-methyl-3-oxo-hexa-decanoyl-ACPNADP+ oxidoreductase, EC 1.1.1.100
   14-methyl-3-oxo-hexa-decanoyl-ACP + H+ + NADPH ⇌ 14-methyl-3-hydroxy-hexa-decanoyl-ACP + NADP+  (cytosol)
   Genes: U3S_RS08460

49. 14-methyl-3-hydroxy-hexa-decanoyl-ACP hydro-lyase, EC 4.2.1.59
   14-methyl-3-hydroxy-hexa-decanoyl-ACP → 14-methyl-trans-hexa-dec-2-enoyl-ACP + H2O  (cytosol)

50. 14-methyl-trans-hexa-dec-2-enoyl-ACPNAD+ oxidoreductase (A-specific), EC 1.3.1.9
   14-methyl-trans-hexa-dec-2-enoyl-ACP + H+ + NADH → 14-methyl-hexa-decanoyl-ACP + NAD+  (cytosol)
   Genes: U3S_RS07290

51. acyl-CoA dehydrogenase (octanoyl-CoA), reversed, EC 1.3.8.7, 1.3.8.8
   H+ + NADH + trans-Oct-2-enoyl-CoA → NAD+ + Octanoyl-CoA (n-C8:0CoA)  (cytosol)
   Genes: U3S_RS14785 or U3S_RS03480

52. acyl-CoA dehydrogenase (decanoyl-CoA), reversed, EC 1.3.8.7, 1.3.8.8
   trans-Dec-2-enoyl-CoA + H+ + NADH → Decanoyl-CoA (n-C10:0CoA) + NAD+  (cytosol)
   Genes: U3S_RS03480 or U3S_RS14785

53. acyl-CoA dehydrogenase (dodecanoyl-CoA), reversed, EC 1.3.8.7, 1.3.8.8
   trans-Dodec-2-enoyl-CoA + H+ + NADH → Dodecanoyl-CoA (n-C12:0CoA) + NAD+  (cytosol)
   Genes: U3S_RS03480 or U3S_RS14785

54. acyl-CoA dehydrogenase (tetradecanoyl-CoA), reversed, EC 1.3.8.7, 1.3.8.8
   H+ + NADH + trans-Tetradec-2-enoyl-CoA → NAD+ + Tetradecanoyl-CoA (n-C14:0CoA)  (cytosol)
   Genes: U3S_RS03480 or U3S_RS14785

55. acyl-CoA dehydrogenase (hexadecanoyl-CoA), irreversible, EC 1.3.8.7, 1.3.8.8
   H+ + trans-Hexadec-2-enoyl-CoA + NADH → NAD+ + Palmitoyl-CoA (n-C16:0CoA)  (cytosol)
   Genes: U3S_RS03480 or U3S_RS14785

56. 10-methyl-trans-undec-2-enoyl-ACPNAD+ oxidoreductase (A-specific), EC 1.3.1.9
   10-methyl-trans-undec-2-enoyl-ACP + H+ + NADH → 10-methyl-undecanoyl-ACP + NAD+  (cytosol)
   Genes: U3S_RS07290

57. 10-methyl-undecanoyl-ACPmalonyl-[acyl-carrier-protein] C-acyltransferase (decarboxylating), EC 2.3.1.41
   10-methyl-undecanoyl-ACP + H+ + Malonyl-[acyl-carrier protein] → 12-methyl-3-oxo-tridecanoyl-ACP + acyl carrier protein + CO2  (cytosol)
   Genes: U3S_RS07155 and U3S_RS07160

58. 12-methyl-3-oxo-tridecanoyl-ACPNADP+ oxidoreductase, EC 1.1.1.100
   12-methyl-3-oxo-tridecanoyl-ACP + H+ + NADPH ⇌ 12-methyl-3-hydroxy-tridecanoyl-ACP + NADP+  (cytosol)
   Genes: U3S_RS08460

59. 12-methyl-trans-tridec-2-enoyl-ACPNAD+ oxidoreductase (A-specific), EC 1.3.1.9
   12-methyl-trans-tridec-2-enoyl-ACP + H+ + NADH → 12-methyl-tridecanoyl-ACP + NAD+  (cytosol)
   Genes: U3S_RS07290

60. 12-methyl-tridecanoyl-ACPmalonyl-[acyl-carrier-protein] C-acyltransferase (decarboxylating), EC 2.3.1.41
   12-methyl-tridecanoyl-ACP + H+ + Malonyl-[acyl-carrier protein] → 14-methyl-3-oxo-pentadecanoyl-ACP + acyl carrier protein + CO2  (cytosol)
   Genes: U3S_RS07155 and U3S_RS07160

61. 14-methyl-3-oxo-pentadecanoyl-ACPNADP+ oxidoreductase, EC 1.1.1.100
   14-methyl-3-oxo-pentadecanoyl-ACP + H+ + NADPH ⇌ 14-methyl-3-hydroxy-pentadecanoyl-ACP + NADP+  (cytosol)
   Genes: U3S_RS08460

62. 14-methyl-trans-pentadec-2-enoyl-ACPNAD+ oxidoreductase (A-specific), EC 1.3.1.9
   14-methyl-trans-pentadec-2-enoyl-ACP + H+ + NADH → 14-methyl-pentadecanoyl-ACP + NAD+  (cytosol)
   Genes: U3S_RS07290

63. 4-methyl-trans-pent-2-enoyl-ACPNAD+ oxidoreductase (A-specific), EC 1.3.1.9
   4-methyl-trans-pent-2-enoyl-ACP + H+ + NADH → 4-methyl-pentanoyl-ACP + NAD+  (cytosol)
   Genes: U3S_RS07290

64. 4-methyl-pentanoyl-ACPmalonyl-[acyl-carrier-protein] C-acyltransferase (decarboxylating), EC 2.3.1.41
   4-methyl-pentanoyl-ACP + H+ + Malonyl-[acyl-carrier protein] → 6-methyl-3-oxo-heptanoyl-ACP + acyl carrier protein + CO2  (cytosol)
   Genes: U3S_RS07160 and U3S_RS07155

65. 6-methyl-3-oxo-heptanoyl-ACPNADP+ oxidoreductase, EC 1.1.1.100
   6-methyl-3-oxo-heptanoyl-ACP + H+ + NADPH ⇌ 6-methyl-3-hydroxy-heptanoyl-ACP + NADP+  (cytosol)
   Genes: U3S_RS08460

66. 6-methyl-trans-hept-2-enoyl-ACPNAD+ oxidoreductase (A-specific), EC 1.3.1.9
   6-methyl-trans-hept-2-enoyl-ACP + H+ + NADH → 6-methyl-heptanoyl-ACP + NAD+  (cytosol)
   Genes: U3S_RS07290

67. 6-methyl-heptanoyl-ACPmalonyl-[acyl-carrier-protein] C-acyltransferase (decarboxylating), EC 2.3.1.41
   6-methyl-heptanoyl-ACP + H+ + Malonyl-[acyl-carrier protein] → 8-methyl-3-oxo-nonanoyl-ACP + acyl carrier protein + CO2  (cytosol)
   Genes: U3S_RS07160 and U3S_RS07155

68. 8-methyl-3-oxo-nonanoyl-ACPNADP+ oxidoreductase, EC 1.1.1.100
   8-methyl-3-oxo-nonanoyl-ACP + H+ + NADPH ⇌ 8-methyl-3-hydroxy-nonanoyl-ACP + NADP+  (cytosol)
   Genes: U3S_RS08460

69. 8-methyl-trans-non-2-enoyl-ACPNAD+ oxidoreductase (A-specific), EC 1.3.1.9
   8-methyl-trans-non-2-enoyl-ACP + H+ + NADH → 8-methyl-nonanoyl-ACP + NAD+  (cytosol)
   Genes: U3S_RS07290

70. 8-methyl-nonanoyl-ACPmalonyl-[acyl-carrier-protein] C-acyltransferase (decarboxylating), EC 2.3.1.41
   8-methyl-nonanoyl-ACP + H+ + Malonyl-[acyl-carrier protein] → 10-methyl-3-oxo-undecanoyl-ACP + acyl carrier protein + CO2  (cytosol)
   Genes: U3S_RS07155 and U3S_RS07160

71. 10-methyl-3-oxo-undecanoyl-ACPNADP+ oxidoreductase, EC 1.1.1.100
   10-methyl-3-oxo-undecanoyl-ACP + H+ + NADPH ⇌ 10-methyl-3-hydroxy-undecanoyl-ACP + NADP+  (cytosol)
   Genes: U3S_RS08460

72. 2-Methylprop-2-enoyl-CoA (2-Methylbut-2-enoyl-CoA), EC 4.2.1.17
   2-methylcrotonoyl-CoA(4-) + H2O ⇌ (2S,3S)-3-hydroxy-2-methylbutanoyl-CoA(4-)  (cytosol)
   Genes: U3S_RS03775

73. 3-hydroxyacyl-CoA dehydrogenase (2-Methylacetoacetyl-CoA), EC 1.1.1.35
   (2S,3S)-3-hydroxy-2-methylbutanoyl-CoA(4-) + NAD+ ⇌ 2-methylacetoacetyl-CoA(4-) + H+ + NADH  (cytosol)
   Genes: U3S_RS03775 and (U3S_RS15110 or U3S_RS03775)

74. Fatty-Acid- Coenzyme A Ligase (Tetradecanoate), EC 6.2.1.3
   ATP + CoA + tetradecanoate (n-C14:0) → AMP + Diphosphate + Tetradecanoyl-CoA (n-C14:0CoA)  (cytosol)
   Genes: U3S_RS05495 or U3S_RS03500 or U3S_RS03785

75. C160 Fatty Acid Activation, EC 6.2.1.3
   ATP + CoA + Hexadecanoate (n-C16:0) → AMP + Palmitoyl-CoA (n-C16:0CoA) + Diphosphate  (cytosol)
   Genes: U3S_RS05495 or U3S_RS03500 or U3S_RS03785

76. Fatty-Acid- Coenzyme A Ligase (Hexadecenoate)
   ATP + CoA + Hexadecenoate (n-C16:1) ⇌ AMP + Hexadecenoyl-CoA (n-C16:1CoA) + Diphosphate  (cytosol)
   Genes: U3S_RS05495 or U3S_RS03500 or U3S_RS03785

77. C180 Fatty Acid Activation, EC 6.2.1.3
   ATP + CoA + octadecanoate (n-C18:0) → AMP + Diphosphate + Stearoyl-CoA (n-C18:0CoA)  (cytosol)
   Genes: U3S_RS05495 or U3S_RS03500 or U3S_RS03785

78. C181 Fatty Acid Activation, EC 6.2.1.3
   ATP + CoA + octadecenoate (n-C18:1) → AMP + Octadecenoyl-CoA (n-C18:1CoA) + Diphosphate  (cytosol)
   Genes: U3S_RS03785 or U3S_RS05495 or U3S_RS03500

79. fatty-acid--CoA ligase (ANTEISO15), EC 6.2.1.3
   ATP + CoA + Fatty acid (Anteiso-C15:0) ⇌ fa4coa,Anteiso-C15:0 CoA Anteisopentadecanoyl-CoA + AMP + Diphosphate  (cytosol)
   Genes: U3S_RS03785 or U3S_RS05495 or U3S_RS03500

80. fatty-acid--CoA ligase (ANTEISO17), EC 6.2.1.3
   ATP + CoA + Fatty acid (Anteiso-C17:0) ⇌ fa12coa,Anteiso-C17:0 CoA Anteisoheptadecanoyl-CoA + AMP + Diphosphate  (cytosol)
   Genes: U3S_RS03785 or U3S_RS03500 or U3S_RS05495

81. fatty-acid--CoA ligase (ISO14), EC 6.2.1.3
   ATP + CoA + Fatty acid (Iso-C14:0) ⇌ AMP + fa1coa,Iso-C14:0 CoA Isotetradecanoyl-CoA + Diphosphate  (cytosol)
   Genes: U3S_RS03785 or U3S_RS03500 or U3S_RS05495

82. fatty-acid--CoA ligase (ISO15), EC 6.2.1.3
   ATP + CoA + Fatty acid (Iso-C15:0) ⇌ AMP + fa3coa,Iso-C15:0 CoA Isopentadecanoyl-CoA + Diphosphate  (cytosol)
   Genes: U3S_RS03785 or U3S_RS05495 or U3S_RS03500

83. fatty-acid--CoA ligase (ISO16), EC 6.2.1.3
   ATP + CoA + Fatty acid (iso-C16:0) ⇌ AMP + fa6coa,Iso-C16:0 CoA Isohexadecanoyl-CoA + Diphosphate  (cytosol)
   Genes: U3S_RS03785 or U3S_RS05495 or U3S_RS03500

84. fatty-acid--CoA ligase (ISO17), EC 6.2.1.3
   ATP + CoA + Fatty acid (Iso-C17:0) ⇌ AMP + fa11coa, Iso-C17:0 CoA Isoheptadecanoyl-CoA + Diphosphate  (cytosol)
   Genes: U3S_RS05495 or U3S_RS03500 or U3S_RS03785

85. 3-hydroxyacyl-CoA dehydrogenase (acetoacetyl-CoA), EC 1.1.1.35
   Acetoacetyl-CoA + H+ + NADH ⇌ (S)-3-hydroxybutanoyl-CoA(4-) + NAD+  (cytosol)
   Genes: (U3S_RS15110 or U3S_RS03775) and U3S_RS03775

86. 3-hydroxyacyl-CoA dehydrogenase (3-oxohexanoyl-CoA), EC 1.1.1.35
   3-Oxohexanoyl-CoA + H+ + NADH ⇌ (S)-3-Hydroxyhexanoyl-CoA + NAD+  (cytosol)
   Genes: (U3S_RS03775 or U3S_RS15110) and U3S_RS03775

87. 3-hydroxyacyl-CoA dehydrogenase (3-oxooctanoyl-CoA), EC 1.1.1.35
   3-Oxooctanoyl-CoA + H+ + NADH ⇌ (S)-3-Hydroxyoctanoyl-CoA + NAD+  (cytosol)
   Genes: (U3S_RS15110 or U3S_RS03775) and U3S_RS03775

88. 3-hydroxyacyl-CoA dehydrogenase (3-oxodecanoyl-CoA), EC 1.1.1.35
   3-Oxodecanoyl-CoA + H+ + NADH ⇌ (S)-3-Hydroxydecanoyl-CoA + NAD+  (cytosol)
   Genes: U3S_RS03775 and (U3S_RS03775 or U3S_RS15110)

89. 3-hydroxyacyl-CoA dehydrogenase (3-oxododecanoyl-CoA), EC 1.1.1.35
   3-Oxododecanoyl-CoA + H+ + NADH ⇌ (S)-3-Hydroxydodecanoyl-CoA + NAD+  (cytosol)
   Genes: (U3S_RS15110 or U3S_RS03775) and U3S_RS03775

90. 3-hydroxyacyl-CoA dehydrogenase (3-oxotetradecanoyl-CoA), EC 1.1.1.35
   3-Oxotetradecanoyl-CoA + H+ + NADH ⇌ (S)-3-Hydroxytetradecanoyl-CoA + NAD+  (cytosol)
   Genes: U3S_RS03775 and (U3S_RS15110 or U3S_RS03775)

91. 3-hydroxyacyl-CoA dehydrogenase (3-oxohexadecanoyl-CoA), EC 1.1.1.35
   3-oxopalmitoyl-CoA(4-) + H+ + NADH ⇌ (S)-3-Hydroxyhexadecanoyl-CoA + NAD+  (cytosol)
   Genes: (U3S_RS15110 or U3S_RS03775) and U3S_RS03775

92. 3-hydroxyadipyl-CoA dehydrogenase (NADH), EC 1.1.1.35
   (3S)-3-Hydroxyadipyl-CoA + NAD+ → H+ + NADH + 3-Oxoadipyl-CoA  (cytosol)
   Genes: (U3S_RS03775 or U3S_RS15110) and U3S_RS03775

93. beta-ketoacyl-ACP synthase, EC 2.3.1.41
   Acetyl-ACP + H+ + Malonyl-[acyl-carrier protein] → acyl carrier protein + Acetoacetyl-ACP + CO2  (cytosol)
   Genes: U3S_RS07160 and U3S_RS07155

94. 3-oxoacyl-[acyl-carrier-protein] reductase (n-C4:0), EC 1.1.1.100
   Acetoacetyl-ACP + H+ + NADPH ⇌ (3R)-3-Hydroxyacyl-[acyl-carrier protein] + NADP+  (cytosol)
   Genes: U3S_RS08460

95. 3-hydroxyacyl-[acyl-carrier-protein] dehydratase (n-C4:0), EC 4.2.1.59
   (3R)-3-Hydroxyacyl-[acyl-carrier protein] → But-2-enoyl-[acyl-carrier protein] + H2O  (cytosol)

96. enoyl-[acyl-carrier-protein] reductase (NADH) (n-C4:0), EC 1.3.1.9
   But-2-enoyl-[acyl-carrier protein] + H+ + NADH → Butyryl-ACP (n-C4:0ACP) + NAD+  (cytosol)
   Genes: U3S_RS07290

97. 3-oxoacyl-[acyl-carrier-protein] synthase (n-C6:0), EC 2.3.1.41
   Butyryl-ACP (n-C4:0ACP) + H+ + Malonyl-[acyl-carrier protein] → 3-Oxohexanoyl-[acyl-carrier protein] + acyl carrier protein + CO2  (cytosol)
   Genes: U3S_RS07160 and U3S_RS07155

98. 3-oxoacyl-[acyl-carrier-protein] reductase (n-C6:0), EC 1.1.1.100
   3-Oxohexanoyl-[acyl-carrier protein] + H+ + NADPH ⇌ (R)-3-Hydroxyhexanoyl-[acyl-carrier protein] + NADP+  (cytosol)
   Genes: U3S_RS08460

99. 3-hydroxyacyl-[acyl-carrier-protein] dehydratase (n-C6:0), EC 4.2.1.59
   (R)-3-Hydroxyhexanoyl-[acyl-carrier protein] → H2O + trans-Hex-2-enoyl-[acyl-carrier protein]  (cytosol)

100. enoyl-[acyl-carrier-protein] reductase (NADH) (n-C6:0), EC 1.3.1.9
   H+ + NADH + trans-Hex-2-enoyl-[acyl-carrier protein] → Hexanoyl-ACP (n-C6:0ACP) + NAD+  (cytosol)
   Genes: U3S_RS07290

101. 3-oxoacyl-[acyl-carrier-protein] synthase (n-C8:0), EC 2.3.1.41
   H+ + Hexanoyl-ACP (n-C6:0ACP) + Malonyl-[acyl-carrier protein] → 3-Oxooctanoyl-[acyl-carrier protein] + acyl carrier protein + CO2  (cytosol)
   Genes: U3S_RS07160 and U3S_RS07155

102. 3-oxoacyl-[acyl-carrier-protein] reductase (n-C8:0), EC 1.1.1.100
   3-Oxooctanoyl-[acyl-carrier protein] + H+ + NADPH ⇌ (R)-3-Hydroxyoctanoyl-[acyl-carrier protein] + NADP+  (cytosol)
   Genes: U3S_RS08460

103. 3-hydroxyacyl-[acyl-carrier-protein] dehydratase (n-C8:0), EC 4.2.1.59
   (R)-3-Hydroxyoctanoyl-[acyl-carrier protein] → H2O + trans-Oct-2-enoyl-[acyl-carrier protein]  (cytosol)

104. enoyl-[acyl-carrier-protein] reductase (NADH) (n-C8:0), EC 1.3.1.9
   H+ + NADH + trans-Oct-2-enoyl-[acyl-carrier protein] → NAD+ + Octanoyl-ACP (n-C8:0ACP)  (cytosol)
   Genes: U3S_RS07290

105. 3-oxoacyl-[acyl-carrier-protein] synthase (n-C10:0), EC 2.3.1.41
   H+ + Malonyl-[acyl-carrier protein] + Octanoyl-ACP (n-C8:0ACP) → 3-Oxodecanoyl-[acyl-carrier protein] + acyl carrier protein + CO2  (cytosol)
   Genes: U3S_RS07155 and U3S_RS07160

106. 3-oxoacyl-[acyl-carrier-protein] reductase (n-C10:0), EC 1.1.1.100
   3-Oxodecanoyl-[acyl-carrier protein] + H+ + NADPH ⇌ (R)-3-Hydroxydecanoyl-[acyl-carrier protein] + NADP+  (cytosol)
   Genes: U3S_RS08460

107. 3-hydroxyacyl-[acyl-carrier-protein] dehydratase (n-C10:0), EC 4.2.1.59
   (R)-3-Hydroxydecanoyl-[acyl-carrier protein] → H2O + trans-Dec-2-enoyl-[acyl-carrier protein]  (cytosol)

108. enoyl-[acyl-carrier-protein] reductase (NADH) (n-C10:0), EC 1.3.1.9
   H+ + NADH + trans-Dec-2-enoyl-[acyl-carrier protein] → Decanoyl-ACP (n-C10:0ACP) + NAD+  (cytosol)
   Genes: U3S_RS07290

109. 3-oxoacyl-[acyl-carrier-protein] synthase (n-C12:0), EC 2.3.1.41
   Decanoyl-ACP (n-C10:0ACP) + H+ + Malonyl-[acyl-carrier protein] → 3-Oxododecanoyl-[acyl-carrier protein] + acyl carrier protein + CO2  (cytosol)
   Genes: U3S_RS07160 and U3S_RS07155

110. 3-oxoacyl-[acyl-carrier-protein] reductase (n-C12:0), EC 1.1.1.100
   3-Oxododecanoyl-[acyl-carrier protein] + H+ + NADPH ⇌ (R)-3-Hydroxydodecanoyl-[acyl-carrier protein] + NADP+  (cytosol)
   Genes: U3S_RS08460

111. 3-hydroxyacyl-[acyl-carrier-protein] dehydratase (n-C12:0), EC 4.2.1.59
   (R)-3-Hydroxydodecanoyl-[acyl-carrier protein] → H2O + trans-Dodec-2-enoyl-[acyl-carrier protein]  (cytosol)

112. enoyl-[acyl-carrier-protein] reductase (NADH) (n-C12:0), EC 1.3.1.9
   H+ + NADH + trans-Dodec-2-enoyl-[acyl-carrier protein] → Dodecanoyl-ACP (n-C12:0ACP) + NAD+  (cytosol)
   Genes: U3S_RS07290

113. 3-oxoacyl-[acyl-carrier-protein] synthase (n-C14:0), EC 2.3.1.41
   Dodecanoyl-ACP (n-C12:0ACP) + H+ + Malonyl-[acyl-carrier protein] → 3-Oxotetradecanoyl-[acyl-carrier protein] + acyl carrier protein + CO2  (cytosol)
   Genes: U3S_RS07155 and U3S_RS07160

114. 3-oxoacyl-[acyl-carrier-protein] reductase (n-C14:0), EC 1.1.1.100
   3-Oxotetradecanoyl-[acyl-carrier protein] + H+ + NADPH ⇌ (R)-3-Hydroxytetradecanoyl-[acyl-carrier protein] + NADP+  (cytosol)
   Genes: U3S_RS08460

115. 3-hydroxyacyl-[acyl-carrier-protein] dehydratase (n-C14:0), EC 4.2.1.59
   (R)-3-Hydroxytetradecanoyl-[acyl-carrier protein] → H2O + trans-Tetradec-2-enoyl-[acyl-carrier protein]  (cytosol)

116. enoyl-[acyl-carrier-protein] reductase (NADH) (n-C14:0), EC 1.3.1.9
   H+ + NADH + trans-Tetradec-2-enoyl-[acyl-carrier protein] → Myristoyl-ACP (n-C14:0ACP) + NAD+  (cytosol)
   Genes: U3S_RS07290

117. 3-oxoacyl-[acyl-carrier-protein] synthase (n-C16:0), EC 2.3.1.41
   H+ + Malonyl-[acyl-carrier protein] + Myristoyl-ACP (n-C14:0ACP) → 3-Oxohexadecanoyl-[acyl-carrier protein] + acyl carrier protein + CO2  (cytosol)
   Genes: U3S_RS07155 and U3S_RS07160

118. 3-oxoacyl-[acyl-carrier-protein] reductase (n-C16:0), EC 1.1.1.100
   3-Oxohexadecanoyl-[acyl-carrier protein] + H+ + NADPH ⇌ R-3-hydroxypalmitoyl-[acyl-carrier protein] + NADP+  (cytosol)
   Genes: U3S_RS08460

119. 3-hydroxyacyl-[acyl-carrier-protein] dehydratase (n-C16:0), EC 4.2.1.59
   R-3-hydroxypalmitoyl-[acyl-carrier protein] → H2O + trans-Hexadec-2-enoyl-[acyl-carrier protein]  (cytosol)

120. enoyl-[acyl-carrier-protein] reductase (NADH) (n-C16:0), EC 1.3.1.9
   H+ + NADH + trans-Hexadec-2-enoyl-[acyl-carrier protein] → NAD+ + Palmitoyl-ACP (n-C16:0ACP)  (cytosol)
   Genes: U3S_RS07290

121. 3-oxoacyl-[acyl-carrier-protein] synthase (n-C18:0), EC 2.3.1.41
   H+ + Malonyl-[acyl-carrier protein] + Palmitoyl-ACP (n-C16:0ACP) → 3-Oxooctadecanoyl-[acyl-carrier protein] + acyl carrier protein + CO2  (cytosol)
   Genes: U3S_RS07160 and U3S_RS07155

122. 3-oxoacyl-[acyl-carrier-protein] reductase (n-C18:0), EC 1.1.1.100
   3-Oxooctadecanoyl-[acyl-carrier protein] + H+ + NADPH ⇌ (R)-3-Hydroxyoctadecanoyl-[acyl-carrier protein] + NADP+  (cytosol)
   Genes: U3S_RS08460

123. 3-hydroxyacyl-[acyl-carrier-protein] dehydratase (n-C18:0), EC 4.2.1.59
   (R)-3-Hydroxyoctadecanoyl-[acyl-carrier protein] → H2O + trans-octadec-2-enoyl-[acyl-carrier protein]  (cytosol)

124. enoyl-[acyl-carrier-protein] reductase (NADH) (n-C18:0), EC 1.3.1.9
   H+ + NADH + trans-octadec-2-enoyl-[acyl-carrier protein] → NAD+ + Octadecanoyl-ACP (n-C18:0ACP)  (cytosol)
   Genes: U3S_RS07290

Genes: U3S_RS08460, U3S_RS07155, U3S_RS07160, U3S_RS14785, U3S_RS03480, U3S_RS07290, U3S_RS03775, U3S_RS05495, U3S_RS03500, U3S_RS03785, U3S_RS15110

Subsystem: Fatty acid synthesis